One subsystem of EMBL GEMs Arsenophonus endosymbiont str Hangzhou of Nilaparvata lugens, a genome-scale metabolic model of Arsenophonus endosymbiont str Hangzhou of Nilaparvata lugens: 56 reactions and 38 genes.
The model file names no subsystems; reactions are grouped by the subsystem or pathway that their identifiers have in BiGG, VMH, KEGG or MetaCyc, so a group may be only a fragment of its pathway.

1. Arabinose-5-phosphate isomerase, EC 5.3.1.13
   D-Ribulose 5-phosphate <-> D-Arabinose 5-phosphate  (cytosol)
   Genes: WP_032115666.1

2. N-acetylmuramate 6-phosphate hydrolase, EC 4.2.1.126
   N-acetylmuramate 6-phosphate + H2O -> N-Acetyl-D-glucosamine 6-phosphate + D-Lactate  (cytosol)
   Genes: WP_032116094.1

3. N-acetylglucosamine-6-phosphate deacetylase, EC 3.5.1.25
   N-Acetyl-D-glucosamine 6-phosphate + H2O -> Acetate + D-Glucosamine 6-phosphate  (cytosol)
   Genes: WP_032116236.1

4. Glucosamine-6-phosphate deaminase, EC 3.5.99.6
   D-Glucosamine 6-phosphate + H2O -> D-Fructose 6-phosphate + Ammonium  (cytosol)
   Genes: WP_032116237.1

5. Mannose-6-phosphate isomerase, EC 5.3.1.8
   D-Mannose 6-phosphate <-> D-Fructose 6-phosphate  (cytosol)
   Genes: WP_032115023.1

6. N-acetylmannosamine 6-phosphate epimerase, EC 5.1.3.9
   N-Acetyl-D-mannosamine 6-phosphate <-> N-Acetyl-D-glucosamine 6-phosphate  (cytosol)

7. Alcohol dehydrogenase (glycerol), EC 1.1.1.72
   D-Glyceraldehyde + H+ + NADH <-> Glycerol + NAD+  (cytosol)
   Genes: WP_052044947.1

8. Glycerol kinase, EC 2.7.1.30
   ATP + Glycerol -> ADP + Glycerol 3-phosphate + H+  (cytosol)
   Genes: WP_032116026.1

9. Glycerol-3-phosphate dehydrogenase (NADP), EC 1.1.1.94
   Glycerol 3-phosphate + NADP+ <-> Dihydroxyacetone phosphate + H+ + NADPH  (cytosol)
   Genes: WP_032115784.1

10. Tagatose-bisphosphate aldolase, EC 4.1.2.40
   D-Tagatose 1,6-biphosphate <-> Dihydroxyacetone phosphate + Glyceraldehyde 3-phosphate  (cytosol)
   Genes: WP_032115292.1 and WP_032115298.1

11. Glycerol-3-phosphatase, EC 3.1.3.21
   Glycerol 3-phosphate + H2O -> Glycerol + Phosphate  (cytosol)
   Genes: WP_032114682.1

12. Alcohol dehydrogenase (butanol), EC 1.1.1, 1.1.1.-
   NAD+ + Butanol <-> Butanal + H+ + NADH  (cytosol)
   Genes: WP_052044947.1

13. L-fucose isomerase, EC 5.3.1.3
   D Arabinose <-> D-Ribulose  (cytosol)
   Genes: WP_032115458.1

14. 3,5-cyclic-nucleotide phosphodiesterase
   H2O + Cyclic diguanosine monophosphate -> H+ + 5-Phosphoguanylyl(3->5)guanosine  (cytosol)
   Genes: WP_032114878.1 or WP_032115835.1

15. 2,3-diaminopropionate amonnia lyase, EC 4.3.1.15
   2,3-diaminopropionate + H2O -> 2 Ammonium + Pyruvate  (cytosol)
   Genes: WP_032114451.1

16. Diacetylchitobiose-6-phosphate hydrolase
   Diacetylchitobiose-6-phosphate + H2O -> N-Acetyl-D-glucosamine + N-Acetyl-D-glucosamine 6-phosphate  (cytosol)

17. D(-)-tartrate dehydratase, EC 4.2.1.81
   D-tartrate -> H2O + Oxaloacetate  (cytosol)
   Genes: WP_032115468.1

18. Beta-fructofuranosidase, EC 3.2.1.26
   H2O + Sucrose 6-phosphate -> D-Fructose + D-Glucose 6-phosphate  (cytosol)

19. Xylose isomerase, EC 5.3.1.5
   D-Glucose <-> D-Fructose  (cytosol)

20. Phosphoglucomutase, EC 5.4.2.5
   D-Glucose 1-phosphate <-> D-Glucose 6-phosphate  (cytosol)
   Genes: WP_032115414.1 or WP_032116248.1

21. Fructose-1-phosphate kinase, EC 2.7.1.56
   ATP + D-Fructose 1-phosphate -> ADP + D-Fructose 1,6-bisphosphate + H+  (cytosol)
   Genes: WP_032114507.1

22. Glycerol-2-phosphate phosphatase, EC 3.1.3.19
   Glycerol 2-phosphate + H2O -> Glycerol + Phosphate  (cytosol)
   Genes: WP_032114754.1

23. L-galactonate oxidoreductase, EC 1.1.1.
   L-Galactonate + NAD+ -> H+ + NADH + D-Tagaturonate  (cytosol)
   Genes: WP_032115413.1

24. Glucuronate isomerase (D-galacturonate), EC 5.3.1.12
   D-Galacturonate <-> D-Tagaturonate  (cytosol)

25. Aldose-1-epimerase, EC 5.1.3.3
   Beta D-Galactose -> D-Galactose  (periplasm)

26. Galactitol-1-phosphate dehydrogenase, EC 1.1.1.251, 1.1.1.
   Galactitol 1-phosphate + NAD+ <-> H+ + NADH + D-Tagatose 6-phosphate  (cytosol)
   Genes: WP_032115413.1

27. Phosphofructokinase, EC 2.7.1.56
   ATP + D-Tagatose 6-phosphate -> ADP + H+ + D-Tagatose 1,6-biphosphate  (cytosol)
   Genes: WP_032114507.1 or WP_032115812.1 or (WP_032115292.1 and WP_032115298.1)

28. Gluconokinase, EC 2.7.1.12
   ATP + D-Gluconate -> 6-Phospho-D-gluconate + ADP + H+  (cytosol)
   Genes: WP_032116444.1

29. Lactaldehyde dehydrogenase, EC 1.2.1.22
   H2O + L-Lactaldehyde + NAD+ -> 2 H+ + L-Lactate + NADH  (cytosol)
   Genes: WP_032114982.1

30. Lacaldehyde reductase (S-propane-1,2-diol forming), EC 1.1.1.77
   H+ + L-Lactaldehyde + NADH <-> (S)-Propane-1,2-diol + NAD+  (cytosol)

31. 2-O-alpha-mannosyl-6-phosphate-D-glycerate hydrolase, EC 3.2.1.170
   H2O + 2(alpha-D-Mannosyl-6-phosphate)-D-glycerate -> (R)-Glycerate + D-Mannose 6-phosphate  (cytosol)

32. 2-methylcitrate dehydratase, EC 4.2.1.79
   2-Methylcitrate -> Cis-2-Methylaconitate + H2O  (cytosol)

33. 2-methylisocitrate dehydratase, EC 4.2.1.99
   Cis-2-Methylaconitate + H2O <-> Methylisocitrate  (cytosol)
   Genes: WP_032115006.1 or WP_032115258.1

34. Maltodextrin phosphorylase (maltoheptaose), EC 2.4.1.1
   Maltoheptaose + Phosphate <-> D-Glucose 1-phosphate + Maltohexaose  (cytosol)

35. Maltodextrin phosphorylase (maltohexaose), EC 2.4.1.1
   Maltohexaose + Phosphate <-> D-Glucose 1-phosphate + Maltopentaose  (cytosol)

36. Amylomaltase (maltopentaose), EC 2.4.1.25
   Maltose + Maltopentaose -> D-Glucose + Maltohexaose  (cytosol)

37. Maltodextrin glucosidase (maltopentaose), EC 3.2.1.74
   H2O + Maltopentaose -> D-Glucose + Maltotetraose  (cytosol)

38. Maltodextrin glucosidase (maltotetraose)
   H2O + Maltotetraose -> D-Glucose + Maltotriose  (cytosol)

39. Maltodextrin glucosidase (maltotriose), EC 3.2.1.20
   H2O + Maltotriose -> D-Glucose + Maltose  (cytosol)

40. 2-Oxobutanoate formate lyase, EC 2.3.1.54
   2-Oxobutanoate + CoA -> Formate + Propanoyl-CoA  (cytosol)
   Genes: WP_032114774.1 or (WP_032115537.1 and WP_032115538.1)

41. Phosphate acetyltransferase, EC 2.3.1.8
   Phosphate + Propanoyl-CoA -> CoA + Propanoyl phosphate  (cytosol)
   Genes: WP_032114686.1

42. Propionate kinase, EC 2.7.2.15
   ADP + Propanoyl phosphate <-> ATP + Propionate (n-C3:0)  (cytosol)

43. Acetate-CoA ligase (ADP-forming), EC 6.2.1.13
   ATP + CoA + Propionate (n-C3:0) -> ADP + Phosphate + Propanoyl-CoA  (cytosol)
   Genes: WP_032115747.1

44. Phosphoglycolate phosphatase, EC 3.1.3.18
   2-Phosphoglycolate + H2O -> Glycolate + Phosphate  (cytosol)
   Genes: WP_032115750.1 or WP_032115979.1

45. Phosphopentomutase, EC 5.4.2, 5.4.2.2, 5.4.2.7
   Alpha-D-Ribose 1-phosphate <-> Alpha-D-Ribose 5-phosphate  (cytosol)
   Genes: WP_032115062.1

46. Phosphopentomutase 2 (deoxyribose), EC 5.4.2.7
   2-Deoxy-D-ribose 1-phosphate <-> 2-Deoxy-D-ribose 5-phosphate  (cytosol)
   Genes: WP_032115062.1

47. Deoxyribose-phosphate aldolase, EC 4.1.2.4
   2-Deoxy-D-ribose 5-phosphate -> Acetaldehyde + Glyceraldehyde 3-phosphate  (cytosol)
   Genes: WP_032115061.1

48. Ribose 5-phosphate phosphatase
   H2O + Alpha-D-Ribose 5-phosphate -> Phosphate + D-Ribose  (periplasm)

49. Sucrose hydrolyzing enzyme, EC 3.2.1.48
   H2O + Sucrose -> D-Fructose + D-Glucose  (cytosol)

50. Alpha,alpha-trehalase (periplasm), EC 3.2.1.28
   H2O + Trehalose -> 2 D-Glucose  (periplasm)

51. UDP-N-acetyl-D-galactosamine pyrophosphohydrolase (periplasm), EC 3.6.1.45
   H2O + UDP-N-acetyl-D-galactosamine -> N-Acetyl-D-galactosamine 1-phosphate + 2 H+ + UMP  (periplasm)
   Genes: WP_032115151.1

52. UDP-N-acetyl-D-glucosamine pyrophosphohydrolase (periplasm), EC 3.6.1.45
   H2O + UDP-N-acetyl-D-glucosamine -> N-Acetyl-D-glucosamine 1-phosphate + 2 H+ + UMP  (periplasm)
   Genes: WP_032115151.1

53. UDPglucose 4-epimerase, EC 5.1.3.2
   UDPglucose <-> UDPgalactose  (cytosol)
   Genes: WP_032116288.1 or WP_032116494.1

54. UDPgalactose pyrophosphohydrolase, EC 3.6.1.45
   H2O + UDPgalactose -> Alpha-D-Galactose 1-phosphate + 2 H+ + UMP  (periplasm)
   Genes: WP_032115151.1

55. UDPglucose pyrophosphohydrolase, EC 3.6.1.9
   H2O + UDPglucose -> D-Glucose 1-phosphate + 2 H+ + UMP  (periplasm)
   Genes: WP_032115151.1

56. UDP-D-glucuronate pyrophosphohydrolase (periplasm)
   H2O + UDP-D-glucuronate -> D-Glucuronate 1-phosphate + 2 H+ + UMP  (periplasm)
   Genes: WP_032115151.1

Genes: WP_032115666.1, WP_032115747.1, WP_032116094.1, WP_032116236.1, WP_052044947.1, WP_032115458.1, WP_032114878.1, WP_032115835.1, WP_032114451.1, WP_032115061.1, WP_032115468.1, WP_032114507.1, WP_032114754.1, WP_032115784.1, WP_032114682.1, WP_032116237.1, WP_032115413.1, WP_032116026.1, WP_032116444.1, WP_032114982.1, WP_032115023.1, WP_032115006.1, WP_032115258.1, WP_032114774.1, WP_032115537.1, WP_032115538.1, WP_032115812.1, WP_032115292.1, WP_032115298.1, WP_032115750.1, WP_032115979.1, WP_032115414.1, WP_032116248.1, WP_032115062.1, WP_032114686.1, WP_032115151.1, WP_032116288.1, WP_032116494.1

Subsystem: Alternate Carbon Metabolism